One subsystem of Mada106 (Talon-Jost/SynCom), a genome-scale metabolic model of an organism or community that the file does not name: 3 reactions and 9 genes.

reaction | equation | compartment | EC | gene rule | PMID
succinyl-CoA:3-hydroxy-3-methylglutarate CoA-transferase | Succinyl-CoA + Meglutol ⇌ Succinate + HMG-CoA | cytosol | 2.8.3.13 | gnl_DSMZ_unitig_0_quiver_consensus_2607780_2606689 | -
5-Aminopentanoate:2-oxoglutarate aminotransferase | 2-Oxoglutarate + 5-Aminopentanoate ⇌ L-Glutamate + 5-Oxopentanoate | cytosol | 2.6.1.48 | gnl_DSMZ_unitig_0_quiver_consensus_3014707_3013403 or gnl_DSMZ_unitig_0_quiver_consensus_3072071_3073279 | -
glutarate-semialdehyde:NAD+ oxidoreductase | H2O + NAD + 5-Oxopentanoate ⇌ 2 H+ + NADH + Glutarate | cytosol | 1.2.1.20 | gnl_DSMZ_unitig_0_quiver_consensus_1021417_1022817 or gnl_DSMZ_unitig_0_quiver_consensus_1032989_1034404 or gnl_DSMZ_unitig_0_quiver_consensus_1567961_1566486 or gnl_DSMZ_unitig_0_quiver_consensus_2459018_2457528 or gnl_DSMZ_unitig_0_quiver_consensus_2879809_2881311 or gnl_DSMZ_unitig_0_quiver_consensus_3071914_3070475 | -

Genes: gnl_DSMZ_unitig_0_quiver_consensus_2607780_2606689, gnl_DSMZ_unitig_0_quiver_consensus_3014707_3013403, gnl_DSMZ_unitig_0_quiver_consensus_3072071_3073279, gnl_DSMZ_unitig_0_quiver_consensus_1021417_1022817, gnl_DSMZ_unitig_0_quiver_consensus_1032989_1034404, gnl_DSMZ_unitig_0_quiver_consensus_1567961_1566486, gnl_DSMZ_unitig_0_quiver_consensus_2459018_2457528, gnl_DSMZ_unitig_0_quiver_consensus_2879809_2881311, gnl_DSMZ_unitig_0_quiver_consensus_3071914_3070475

Subsystem: L-lysine degradation IV